# 2-Oxocarboxylic acid metabolism - Shinella sumterensis
KEGG pathway ssum01210
Organism: Shinella sumterensis (Prokaryotes > Bacteria > Alphaproteobacteria > Shinella)
The steps and any description are KEGG's general ones. This genome's genes are matched to them by orthology.
Class: Pathway map

2-Oxocarboxylic acids, also called 2-oxo acids and alpha-keto acids, are the most elementary set of metabolites that includes pyruvate (2-oxopropanoate), 2-oxobutanoate, oxaloacetate (2-oxosuccinate) and 2-oxoglutarate. This diagram illustrates the architecture of chain extension and modification reaction modules for 2-oxocarboxylic acids. The chain extension module RM001 is a tricarboxylic pathway where acetyl-CoA derived carbon is used to extend the chain length by one. The chain modification modules RM002 (including RM032) and RM033, together with a reductive amination step (RC00006 or RC00036), generate basic and branched-chain amino acids, respectively. The modification module RM030 is used in the biosynthesis of glucosinolates, a class of plant secondary metabolites, for conversion to oxime followed by addition of thio-glucose moiety. Furthermore, the chain extension from 2-oxoadipate to 2-oxosuberate is followed by coenzyme B biosynthesis in methonogenic archaea.

Valine/isoleucine biosynthesis, pyruvate => valine / 2-oxobutanoate => isoleucine (module M00019, complete in this genome):
1. Pyruvate => (S)-2-Acetolactate. (S)-2-Acetolactate + CO2 <=> 2 Pyruvate (R00226, EC 2.2.1.6). Catalysed by acetolactate synthase I/II/III large subunit: Q9314_08390, Q9314_17225, Q9314_17735, Q9314_20325, Q9314_23260, Q9314_23730, Q9314_27150; acetolactate synthase I/III small subunit: ilvN (Q9314_17740).
2. (S)-2-Acetolactate <=> 3-Hydroxy-3-methyl-2-oxobutanoic acid (R05071, EC 1.1.1.86). Catalysed by ketol-acid reductoisomerase: ilvC (Q9314_17840).
3. 3-Hydroxy-3-methyl-2-oxobutanoic acid => (R)-2,3-Dihydroxy-3-methylbutanoate. (R)-2,3-Dihydroxy-3-methylbutanoate + NADP+ <=> 3-Hydroxy-3-methyl-2-oxobutanoic acid + NADPH + H+ (R04440, EC 1.1.1.86). Catalysed by ketol-acid reductoisomerase: ilvC.
Alternative to steps 2-3: (S)-2-Acetolactate => (R)-2,3-Dihydroxy-3-methylbutanoate. (R)-2,3-Dihydroxy-3-methylbutanoate + NADP+ <=> (S)-2-Acetolactate + NADPH + H+ (R04439, EC 1.1.1.86). Catalysed by ketol-acid reductoisomerase: ilvC.
4. (R)-2,3-Dihydroxy-3-methylbutanoate => 3-Methyl-2-oxobutanoic acid. (R)-2,3-Dihydroxy-3-methylbutanoate <=> 3-Methyl-2-oxobutanoic acid + H2O (R04441, EC 4.2.1.9). Catalysed by dihydroxy-acid dehydratase: ilvD (Q9314_14625).
5. 3-Methyl-2-oxobutanoic acid <=> L-Valine. L-Valine + 2-Oxoglutarate <=> 3-Methyl-2-oxobutanoic acid + L-Glutamate (R01214, EC 2.6.1.42). Catalysed by branched-chain amino acid aminotransferase: Q9314_05760, Q9314_16580.
6. New starting compound: 2-Oxobutanoate => (S)-2-Aceto-2-hydroxybutanoate. Pyruvate + 2-Oxobutanoate <=> (S)-2-Aceto-2-hydroxybutanoate + CO2 (R08648, EC 2.2.1.6). Catalysed by acetolactate synthase I/II/III large subunit: Q9314_08390, Q9314_17225, Q9314_17735, Q9314_20325, Q9314_23260, Q9314_23730, Q9314_27150; acetolactate synthase I/III small subunit: ilvN.
7. (S)-2-Aceto-2-hydroxybutanoate <=> (R)-3-Hydroxy-3-methyl-2-oxopentanoate (R05069, EC 1.1.1.86). Catalysed by ketol-acid reductoisomerase: ilvC.
8. (R)-3-Hydroxy-3-methyl-2-oxopentanoate => (R)-2,3-Dihydroxy-3-methylpentanoate. (R)-2,3-Dihydroxy-3-methylpentanoate + NADP+ <=> (R)-3-Hydroxy-3-methyl-2-oxopentanoate + NADPH + H+ (R05068, EC 1.1.1.86). Catalysed by ketol-acid reductoisomerase: ilvC.
9. (R)-2,3-Dihydroxy-3-methylpentanoate => (S)-3-Methyl-2-oxopentanoic acid. (R)-2,3-Dihydroxy-3-methylpentanoate <=> (S)-3-Methyl-2-oxopentanoic acid + H2O (R05070, EC 4.2.1.9). Catalysed by dihydroxy-acid dehydratase: ilvD.
10. (S)-3-Methyl-2-oxopentanoic acid <=> L-Isoleucine. L-Isoleucine + 2-Oxoglutarate <=> (S)-3-Methyl-2-oxopentanoic acid + L-Glutamate (R02199, EC 2.6.1.42). Catalysed by branched-chain amino acid aminotransferase: Q9314_05760, Q9314_16580.

Citrate cycle, first carbon oxidation, oxaloacetate => 2-oxoglutarate (module M00010, complete in this genome):
1. Oxaloacetate + Acetyl-CoA => Citrate. Citrate + CoA <=> Acetyl-CoA + H2O + Oxaloacetate (R00351, EC 2.3.3.1). Catalysed by citrate synthase: gltA (Q9314_01835).
2. Citrate => Isocitrate. Citrate <=> cis-Aconitate + H2O (R01325, EC 4.2.1.3). Catalysed by aconitate hydratase A / 2-methylisocitrate dehydratase: acnA (Q9314_11505). Then: Isocitrate <=> cis-Aconitate + H2O (R01900, EC 4.2.1.3). Catalysed by aconitate hydratase A / 2-methylisocitrate dehydratase: acnA. Alternatively: Citrate <=> Isocitrate (R01324, EC 4.2.1.3). Catalysed by aconitate hydratase A / 2-methylisocitrate dehydratase: acnA.
3. Isocitrate => 2-Oxoglutarate. Isocitrate + NADP+ <=> Oxalosuccinate + NADPH + H+ (R01899, EC 1.1.1.42). Catalysed by isocitrate dehydrogenase: Q9314_00005, Q9314_22580. Then: Oxalosuccinate <=> 2-Oxoglutarate + CO2 (R00268, EC 1.1.1.42). Catalysed by isocitrate dehydrogenase: Q9314_00005, Q9314_22580. Alternatively: Isocitrate + NADP+ <=> 2-Oxoglutarate + CO2 + NADPH + H+ (R00267, EC 1.1.1.42). Catalysed by isocitrate dehydrogenase: Q9314_00005, Q9314_22580.

Ornithine biosynthesis, glutamate => ornithine (module M00028, complete in this genome):
1. L-Glutamate => N-Acetyl-L-glutamate. Acetyl-CoA + L-Glutamate <=> CoA + N-Acetyl-L-glutamate (R00259, EC 2.3.1.1). Catalysed by glutamate N-acetyltransferase / amino-acid N-acetyltransferase: argJ (Q9314_12920).
2. N-Acetyl-L-glutamate => N-Acetyl-L-glutamate 5-phosphate. ATP + N-Acetyl-L-glutamate <=> ADP + N-Acetyl-L-glutamate 5-phosphate (R02649, EC 2.7.2.8). Catalysed by acetylglutamate kinase: argB (Q9314_09080).
3. N-Acetyl-L-glutamate 5-phosphate => N-Acetyl-L-glutamate 5-semialdehyde. N-Acetyl-L-glutamate 5-semialdehyde + Orthophosphate + NADP+ <=> N-Acetyl-L-glutamate 5-phosphate + NADPH + H+ (R03443, EC 1.2.1.38). Catalysed by N-acetyl-gamma-glutamyl-phosphate reductase: argC (Q9314_04015).
4. N-Acetyl-L-glutamate 5-semialdehyde => N-Acetylornithine. N-Acetylornithine + 2-Oxoglutarate <=> N-Acetyl-L-glutamate 5-semialdehyde + L-Glutamate (R02283, EC 2.6.1.11). Catalysed by acetylornithine/N-succinyldiaminopimelate aminotransferase: Q9314_08620.
5. N-Acetylornithine => L-Ornithine. N-Acetylornithine + H2O <=> Acetate + L-Ornithine (R00669, EC 3.5.1.16). Catalysed by acetylornithine deacetylase: argE (Q9314_23415). Alternatively: N-Acetylornithine + L-Glutamate <=> L-Ornithine + N-Acetyl-L-glutamate (R02282, EC 2.3.1.35). Catalysed by glutamate N-acetyltransferase / amino-acid N-acetyltransferase: argJ.

Leucine biosynthesis, 2-oxoisovalerate => 2-oxoisocaproate (module M00432, complete in this genome):
1. 3-Methyl-2-oxobutanoic acid + Acetyl-CoA => alpha-Isopropylmalate. alpha-Isopropylmalate + CoA <=> Acetyl-CoA + 3-Methyl-2-oxobutanoic acid + H2O (R01213, EC 2.3.3.13). Catalysed by 2-isopropylmalate synthase: cimA (Q9314_04575), leuA (Q9314_16265), leuA (Q9314_24175).
2. alpha-Isopropylmalate => (2R,3S)-3-Isopropylmalate. alpha-Isopropylmalate <=> 2-Isopropylmaleate + H2O (R03968, EC 4.2.1.33). Catalysed by 3-isopropylmalate/(R)-2-methylmalate dehydratase large subunit: leuC (Q9314_12465); 3-isopropylmalate/(R)-2-methylmalate dehydratase small subunit: leuD (Q9314_10760). Then: (2R,3S)-3-Isopropylmalate <=> 2-Isopropylmaleate + H2O (R04001, EC 4.2.1.33). Catalysed by 3-isopropylmalate/(R)-2-methylmalate dehydratase large subunit: leuC; 3-isopropylmalate/(R)-2-methylmalate dehydratase small subunit: leuD.
3. (2R,3S)-3-Isopropylmalate => 4-Methyl-2-oxopentanoate. (2R,3S)-3-Isopropylmalate + NAD+ <=> (2S)-2-Isopropyl-3-oxosuccinate + NADH + H+ (R04426, EC 1.1.1.85). Catalysed by 3-isopropylmalate dehydrogenase: leuB (Q9314_10750). Then: 4-Methyl-2-oxopentanoate + CO2 <=> (2S)-2-Isopropyl-3-oxosuccinate (R01652). Non-enzymatic.

Isoleucine biosynthesis, pyruvate => 2-oxobutanoate (module M00535, partly present):
1. Pyruvate => (R)-2-Methylmalate. Reaction R07399. No gene is listed for this step.
2. (R)-2-Methylmalate => 2-Methylmaleate. (R)-2-Methylmalate <=> 2-Methylmaleate + H2O (R03896, EC 4.2.1.35). Catalysed by 3-isopropylmalate/(R)-2-methylmalate dehydratase large subunit: leuC; 3-isopropylmalate/(R)-2-methylmalate dehydratase small subunit: leuD.
3. 2-Methylmaleate => D-erythro-3-Methylmalate. 2-Methylmaleate + H2O <=> D-erythro-3-Methylmalate (R03898, EC 4.2.1.35). Catalysed by 3-isopropylmalate/(R)-2-methylmalate dehydratase large subunit: leuC; 3-isopropylmalate/(R)-2-methylmalate dehydratase small subunit: leuD.
4. D-erythro-3-Methylmalate => 2-Oxobutanoate. 2-Oxobutanoate + CO2 + NADH + H+ <=> D-erythro-3-Methylmalate + NAD+ (R00994, EC 1.1.1.85). Catalysed by 3-isopropylmalate dehydrogenase: leuB.

Further reactions:
L-Aspartate => 4-Phospho-L-aspartate. ATP + L-Aspartate <=> ADP + 4-Phospho-L-aspartate (R00480, EC 2.7.2.4). Catalysed by aspartate kinase: Q9314_13565.
4-Phospho-L-aspartate => L-Aspartate 4-semialdehyde. L-Aspartate 4-semialdehyde + Orthophosphate + NADP+ <=> 4-Phospho-L-aspartate + NADPH + H+ (R02291, EC 1.2.1.11). Catalysed by aspartate-semialdehyde dehydrogenase: Q9314_10730.
Links 2-Oxoglutarate + L-Phenylalanine and L-Glutamate + Phenylpyruvate. L-Phenylalanine + 2-Oxoglutarate <=> Phenylpyruvate + L-Glutamate (R00694, EC 2.6.1.1). Catalysed by aspartate aminotransferase: Q9314_11375, Q9314_16630, Q9314_23715.
Links 2-Oxoglutarate + L-Tyrosine and L-Glutamate + 3-(4-Hydroxyphenyl)pyruvate. L-Tyrosine + 2-Oxoglutarate <=> 3-(4-Hydroxyphenyl)pyruvate + L-Glutamate (R00734, EC 2.6.1.1). Catalysed by aspartate aminotransferase: Q9314_11375, Q9314_16630, Q9314_23715.
2-Oxoglutarate => Succinyl-CoA. 2-Oxoglutarate + CoA + NAD+ <=> Succinyl-CoA + CO2 + NADH + H+ (R08549, EC 1.2.1.105). Catalysed by 2-oxoglutarate dehydrogenase E1 component: Q9314_12770; dihydrolipoyl dehydrogenase: lpdA (Q9314_00555), lpdA (Q9314_12800), lpdA (Q9314_22250); 2-oxoglutarate dehydrogenase E2 component (dihydrolipoamide succinyltransferase): odhB (Q9314_12775).
2-Oxoadipate => Glutaryl-CoA. 2-Oxoadipate + CoA + NAD+ <=> Glutaryl-CoA + CO2 + NADH + H+ (R01933, EC 1.2.1.-). Catalysed by dihydrolipoyl dehydrogenase: lpdA; 2-oxoglutarate dehydrogenase E2 component (dihydrolipoamide succinyltransferase): odhB.
Pyruvate => Acetyl-CoA. Pyruvate + CoA + NAD+ <=> Acetyl-CoA + CO2 + NADH + H+ (R00209, EC 1.2.1.104). Catalysed by pyruvate dehydrogenase E1 component subunit alpha: pdhA (Q9314_00530); pyruvate dehydrogenase E1 component subunit beta: Q9314_00535, Q9314_19830; dihydrolipoyl dehydrogenase: lpdA; pyruvate dehydrogenase E2 component (dihydrolipoyllysine-residue acetyltransferase): Q9314_00540.
3-Methyl-2-oxobutanoic acid => 2-Methylpropanoyl-CoA. 3-Methyl-2-oxobutanoic acid + CoA + NAD+ <=> 2-Methylpropanoyl-CoA + CO2 + NADH + H+ (R01210, EC 1.2.1.25). Catalysed by dihydrolipoyl dehydrogenase: lpdA.
2-Oxobutanoate <=> (S)-2-Aminobutanoate. (S)-2-Aminobutanoate + 2-Oxoglutarate <=> 2-Oxobutanoate + L-Glutamate (R10991, EC 2.6.1.42). Catalysed by branched-chain amino acid aminotransferase: Q9314_05760, Q9314_16580.
(S)-3-Methyl-2-oxopentanoic acid => (S)-2-Methylbutanoyl-CoA. (S)-3-Methyl-2-oxopentanoic acid + CoA + NAD+ <=> (S)-2-Methylbutanoyl-CoA + CO2 + NADH + H+ (R03171, EC 1.2.1.25). Catalysed by dihydrolipoyl dehydrogenase: lpdA.
Oxaloacetate <=> L-Aspartate. L-Aspartate + 2-Oxoglutarate <=> Oxaloacetate + L-Glutamate (R00355, EC 2.6.1.1). Catalysed by aspartate aminotransferase: Q9314_11375, Q9314_16630, Q9314_23715.
alpha-Isopropylmalate => (2R,3S)-3-Isopropylmalate. (2R,3S)-3-Isopropylmalate <=> alpha-Isopropylmalate (R10170, EC 4.2.1.33). Catalysed by 3-isopropylmalate/(R)-2-methylmalate dehydratase large subunit: leuC; 3-isopropylmalate/(R)-2-methylmalate dehydratase small subunit: leuD.
(2R,3S)-3-Isopropylmalate => 4-Methyl-2-oxopentanoate. (2R,3S)-3-Isopropylmalate + NAD+ <=> 4-Methyl-2-oxopentanoate + CO2 + NADH + H+ (R10052, EC 1.1.1.85). Catalysed by 3-isopropylmalate dehydrogenase: leuB.
4-Methyl-2-oxopentanoate <=> L-Leucine. L-Leucine + 2-Oxoglutarate <=> 4-Methyl-2-oxopentanoate + L-Glutamate (R01090, EC 2.6.1.42). Catalysed by branched-chain amino acid aminotransferase: Q9314_05760, Q9314_16580.
4-Methyl-2-oxopentanoate => 3-Methylbutanoyl-CoA. 4-Methyl-2-oxopentanoate + CoA + NAD+ <=> 3-Methylbutanoyl-CoA + CO2 + NADH + H+ (R01651, EC 1.2.1.25). Catalysed by dihydrolipoyl dehydrogenase: lpdA.
2-(2'-Methylthio)ethylmalic acid <=> 3-(2'-Methylthio)ethylmalic acid (R08620, EC 4.2.1.170). Catalysed by 3-isopropylmalate/(R)-2-methylmalate dehydratase large subunit: leuC.
Links 2-Oxo-5-methylthiopentanoic acid and Homomethionine. 2-Oxo-5-methylthiopentanoic acid + L-Amino acid <=> Homomethionine + 2-Oxo acid (R08622, EC 2.6.1.-). Catalysed by branched-chain amino acid aminotransferase: Q9314_05760, Q9314_16580.
2-(3'-Methylthio)propylmalic acid <=> 3-(3'-Methylthio)propylmalic acid (R08624, EC 4.2.1.170). Catalysed by 3-isopropylmalate/(R)-2-methylmalate dehydratase large subunit: leuC.
Links 2-Oxo-6-methylthiohexanoic acid and Dihomomethionine. 2-Oxo-6-methylthiohexanoic acid + L-Amino acid <=> Dihomomethionine + 2-Oxo acid (R08626, EC 2.6.1.-). Catalysed by branched-chain amino acid aminotransferase: Q9314_05760, Q9314_16580.
2-(4'-Methylthio)butylmalic acid <=> 3-(4'-Methylthio)butylmalic acid (R08628, EC 4.2.1.170). Catalysed by 3-isopropylmalate/(R)-2-methylmalate dehydratase large subunit: leuC.
2-(5'-Methylthio)pentylmalic acid <=> 3-(5'-Methylthio)pentylmalic acid (R08634, EC 4.2.1.170). Catalysed by 3-isopropylmalate/(R)-2-methylmalate dehydratase large subunit: leuC.
2-(6'-Methylthio)hexylmalic acid <=> 3-(6'-Methylthio)hexylmalic acid (R08641, EC 4.2.1.170). Catalysed by 3-isopropylmalate/(R)-2-methylmalate dehydratase large subunit: leuC.
2-(7'-Methylthio)heptylmalic acid <=> 3-(7'-Methylthio)heptylmalic acid (R08645, EC 4.2.1.170). Catalysed by 3-isopropylmalate/(R)-2-methylmalate dehydratase large subunit: leuC.

Modules complete in this genome:
Valine/isoleucine biosynthesis, pyruvate => valine / 2-oxobutanoate => isoleucine (M00019)
Ornithine biosynthesis, glutamate => ornithine (M00028)
Citrate cycle, first carbon oxidation, oxaloacetate => 2-oxoglutarate (M00010)
Citrate cycle, second carbon oxidation, 2-oxoglutarate => oxaloacetate (M00011)
Leucine biosynthesis, 2-oxoisovalerate => 2-oxoisocaproate (M00432)
Pyruvate oxidation, pyruvate => acetyl-CoA (M00307)
